A KEGG organism pathway
Organism: Rhodococcus sp. PAMC28705 (Prokaryotes > Bacteria > Actinomycetota > Rhodococcus)
The steps and any description are KEGG's general ones. This genome's genes are matched to them by orthology.
Only part of this genome's gene assignments is listed here.

## Reactions
- dTDP-glucose => dTDP-4-oxo-6-deoxy-D-glucose. dTDP-glucose <=> dTDP-4-oxo-6-deoxy-D-glucose + H2O (R06513, EC 4.2.1.46). Catalysed by dTDP-glucose 4,6-dehydratase: rfbB (E5769_04605).

The pathway described above: Polyketide sugar unit biosynthesis - Rhodococcus sp. PAMC28705
KEGG pathway rhpm00523
Class: Metabolism > Metabolism of terpenoids and polyketides
